pyruvate fermentation to (R)-acetoin II in an organism or community that the file does not name
Subsystem of filtered-Reactions.tbl (DriesClose/Validation-PaRMMoSaHN), a genome-scale metabolic model of an organism or community that the file does not name. It holds 7 reactions and 3 genes.

1. pyruvate:pyruvate acetaldehydetransferase (decarboxylating), EC 2.2.1.6, 4.1.3.18
   2 Pyruvate + H+ → CO2 + ALCTT  (cytosol)
   Genes: KMAKEL_08775 or KMAKEL_13665 or KMAKEL_18095

2. 2-Acetolactate pyruvate-lyase (carboxylating), EC 2.2.1.6, 4.1.3.18
   ALCTT + TPP ⇌ Pyruvate + 2-Hydroxyethyl-ThPP  (cytosol)
   Genes: KMAKEL_08775 or KMAKEL_13665 or KMAKEL_18095

3. pyruvate:thiamin diphosphate acetaldehydetransferase (decarboxylating), EC 2.2.1.6, 4.1.3.18
   Pyruvate + H+ + TPP → CO2 + 2-Hydroxyethyl-ThPP  (cytosol)
   Genes: KMAKEL_08775 or KMAKEL_13665 or KMAKEL_18095

4. (S)-2-Aceto-2-hydroxybutanoate pyruvate-lyase (carboxylating), EC 2.2.1.6, 4.1.3.18
   2-Hydroxyethyl-ThPP + 2-Oxobutyrate ⇌ TPP + 2-Aceto-2-hydroxybutanoate  (cytosol)
   Genes: KMAKEL_08775 or KMAKEL_13665 or KMAKEL_18095

5. (S)-2-Acetolactate pyruvate-lyase (carboxylating), EC 2.2.1.6, 4.1.3.18
   TPP + (2S)-2-hydroxy-2-methyl-3-oxobutanoate ⇌ Pyruvate + 2-Hydroxyethyl-ThPP  (cytosol)
   Genes: KMAKEL_08775 or KMAKEL_13665 or KMAKEL_18095

6. pyruvate:2-oxobutanoate acetaldehydetransferase (decarboxylating), EC 2.2.1.6, 4.1.3.18
   Pyruvate + H+ + 2-Oxobutyrate → CO2 + 2-Aceto-2-hydroxybutanoate  (cytosol)
   Genes: KMAKEL_08775 or KMAKEL_13665 or KMAKEL_18095

7. pyruvate:pyruvate acetaldehydetransferase (decarboxylating), EC 2.2.1.6, 4.1.3.18
   2 Pyruvate + H+ → CO2 + (2S)-2-hydroxy-2-methyl-3-oxobutanoate  (cytosol)
   Genes: KMAKEL_08775 or KMAKEL_13665 or KMAKEL_18095